Sulfur metabolism in Leyella stercorea DSM 18206
Subsystem of 1002367.3 (emmamglass/ProbioticsAndWomensHealth), a genome-scale metabolic model of Leyella stercorea DSM 18206. It holds 3 reactions and 2 genes.
The model file names no subsystems; reactions are grouped by the subsystem or pathway that their identifiers have in BiGG, VMH, KEGG or MetaCyc, so a group may be only a fragment of its pathway.
Gene identifiers with a prefix, such as peo:AS203_08690, appear to be sequence matches in KEGG and can belong to other species.

- H2O + 3-phosphoadenylylsulfate -> Phosphate + APS in the cytosol. 3'-Phospho-5'-Adenylyl Sulfate 3'-Phosphohydrolase (EC 3.1.3.7), encoded by peo:AS203_08690.
- Alkanesulfonate + O2 + FMNH2 <-> H2O + FMN + Sulfite + RCHO in the cytosol. alkanesulfonate, reduced-FMN:oxygen oxidoreductase (EC 1.14.14.5), encoded by vne:CFK40_00455.
- H2O + Homocysteine -> NH3 + H+ + 2-Oxobutyrate + H2S in the cytosol. L-Homocysteine Hydrogen-Sulfide-Lyase (Deaminating; 2-Oxobutanoate-Forming) (EC 4.4.1.2), no gene assigned.